v4.1.2 (Halion1/dFBA-Y.lipo): Fatty acid elongation
Organism: Yarrowia lipolytica
42 reactions and 7 genes.

- decanoyl-CoA + H2O → CoA + decanoate + H+ in the peroxisome. peroxisomal acyl-CoA thioesterase (EC 3.1.2.2), encoded by YALI0F14729g. PMID 10092594. Reaction included due to orthology with S. cerevisiae gene, added by getModelFromHomology
- H2O + lauroyl-CoA → CoA + H+ + laurate in the peroxisome. peroxisomal acyl-CoA thioesterase (EC 3.1.2.2), encoded by YALI0F14729g. PMID 10092594. Reaction included due to orthology with S. cerevisiae gene, added by getModelFromHomology
- H2O + palmitoyl-CoA → CoA + H+ + palmitate in the peroxisome. peroxisomal acyl-CoA thioesterase (EC 3.1.2.2), encoded by YALI0F14729g. PMID 10092594. KEGG R01274. Reaction included due to orthology with S. cerevisiae gene, added by getModelFromHomology
- H2O + myristoyl-CoA → CoA + H+ + myristate in the peroxisome. peroxisomal acyl-CoA thioesterase (EC 3.1.2.2), encoded by YALI0F14729g. PMID 10092594. Reaction included due to orthology with S. cerevisiae gene, added by getModelFromHomology
- H2O + stearoyl-CoA → CoA + H+ + stearate in the peroxisome. peroxisomal acyl-CoA thioesterase (EC 3.1.2.2), encoded by YALI0F14729g. PMID 10092594. KEGG R08174. Reaction included due to orthology with S. cerevisiae gene, added by getModelFromHomology
- H2O + octanoyl-CoA → CoA + H+ + octanoate in the peroxisome. peroxisomal acyl-CoA thioesterase (EC 3.1.2.2), encoded by YALI0F14729g. PMID 10092594. Reaction included due to orthology with S. cerevisiae gene, added by getModelFromHomology
- H+ + NADPH + trans-but-2-enoyl-ACP → NADP(+) + butanoyl-ACP in the mitochondrion. enoyl-ACP reductase (butanoyl-ACP) (EC 1.3.1.104), encoded by YALI0C19624g. PMID 11509667. Reaction included due to orthology and bidirectional BLAST with S. cerevisiae gene, added by getModelFromHomology
- H+ + NADPH + trans-hex-2-enoyl-ACP → NADP(+) + hexanoyl-ACP in the mitochondrion. enoyl-ACP reductase (hexanoyl-ACP) (EC 1.3.1.104), encoded by YALI0C19624g. PMID 11509667. Reaction included due to orthology and bidirectional BLAST with S. cerevisiae gene, added by getModelFromHomology
- H+ + NADPH + trans-oct-2-enoyl-ACP → NADP(+) + octanoyl-ACP in the mitochondrion. enoyl-ACP reductase (octanoyl-ACP) (EC 1.3.1.104), encoded by YALI0C19624g. PMID 11509667. Reaction included due to orthology and bidirectional BLAST with S. cerevisiae gene, added by getModelFromHomology
- lauroyl-CoA + malonyl-CoA + H+ → CO2 + CoA + 3-oxotetradecanoyl-CoA in the endoplasmic reticulum membrane. elongase I (3-oxotetradecanoyl-CoA) (EC 2.3.1.199), encoded by YALI0B20196g. PMID 22345606. Reaction included due to bidirectional BLAST with S. cerevisiae gene, added by getModelFromHomology
- H+ + 3-oxotetradecanoyl-CoA + NADPH → NADP(+) + (S)-3-hydroxytetradecanoyl-CoA in the endoplasmic reticulum membrane. B-ketoacyl-CoA reductase ((S)-3-hydroxytetradecanoyl-CoA) (EC 1.1.1.330), encoded by YALI0A06787g. PMID 22345606. Reaction included due to orthology and bidirectional BLAST with S. cerevisiae gene, added by getModelFromHomology
- (S)-3-hydroxytetradecanoyl-CoA ⇌ H2O + trans-tetradec-2-enoyl-CoA in the endoplasmic reticulum membrane. B-hydroxyacyl-CoA dehydratase (trans-tetradec-2-enoyl-CoA) (EC 4.2.1.134), encoded by YALI0F11935g. PMID 22345606. Reaction included due to orthology with S. cerevisiae gene, added by getModelFromHomology
- H+ + NADPH + trans-tetradec-2-enoyl-CoA → myristoyl-CoA + NADP(+) in the endoplasmic reticulum membrane. trans-2-enoyl-CoA reductase (n-C14:0CoA) (EC 1.3.1.93), encoded by YALI0A04983g. PMID 22345606. Reaction included due to orthology with S. cerevisiae gene, added by getModelFromHomology
- malonyl-CoA + H+ + myristoyl-CoA → CO2 + CoA + 3-oxopalmitoyl-CoA in the endoplasmic reticulum membrane. elongase I (3-oxopalmitoyl-CoA) (EC 2.3.1.199), encoded by YALI0B20196g. PMID 22345606. Reaction included due to bidirectional BLAST with S. cerevisiae gene, added by getModelFromHomology
- H+ + 3-oxopalmitoyl-CoA + NADPH → NADP(+) + (S)-3-hydroxypalmitoyl-CoA in the endoplasmic reticulum membrane. B-ketoacyl-CoA reductase ((S)-3-hydroxypalmitoyl-CoA) (EC 1.1.1.330), encoded by YALI0A06787g. PMID 22345606. Reaction included due to orthology and bidirectional BLAST with S. cerevisiae gene, added by getModelFromHomology
- (S)-3-hydroxypalmitoyl-CoA ⇌ H2O + trans-hexadec-2-enoyl-CoA in the endoplasmic reticulum membrane. B-hydroxyacyl-CoA dehydratase (trans-hexadec-2-enoyl-CoA) (EC 4.2.1.134), encoded by YALI0F11935g. PMID 22345606. Reaction included due to orthology with S. cerevisiae gene, added by getModelFromHomology
- H+ + NADPH + trans-hexadec-2-enoyl-CoA → palmitoyl-CoA + NADP(+) in the endoplasmic reticulum membrane. trans-2-enoyl-CoA reductase (n-C16:0CoA) (EC 1.3.1.93), encoded by YALI0A04983g. PMID 22345606. Reaction included due to orthology with S. cerevisiae gene, added by getModelFromHomology
- malonyl-CoA + H+ + palmitoyl-CoA → CO2 + CoA + 3-oxooctadecanoyl-CoA in the endoplasmic reticulum membrane. elongase II (3-oxooctadecanoyl-CoA) (EC 2.3.1.199), encoded by YALI0B20196g. PMID 22345606. Reaction included due to bidirectional BLAST with S. cerevisiae gene, added by getModelFromHomology
- H+ + 3-oxooctadecanoyl-CoA + NADPH → NADP(+) + 3-hydroxyoctadecanoyl-CoA in the endoplasmic reticulum membrane. B-ketoacyl-CoA reductase (3-hydroxyoctadecanoyl-CoA) (EC 1.1.1.330), encoded by YALI0A06787g. PMID 22345606. Reaction included due to orthology and bidirectional BLAST with S. cerevisiae gene, added by getModelFromHomology
- 3-hydroxyoctadecanoyl-CoA ⇌ H2O + trans-octadec-2-enoyl-CoA in the endoplasmic reticulum membrane. B-hydroxyacyl-CoA dehydratase (trans-octadec-2-enoyl-CoA) (EC 4.2.1.134), encoded by YALI0F11935g. PMID 22345606. Reaction included due to orthology with S. cerevisiae gene, added by getModelFromHomology
- H+ + NADPH + trans-octadec-2-enoyl-CoA → stearoyl-CoA + NADP(+) in the endoplasmic reticulum membrane. trans-2-enoyl-CoA reductase (n-C18:0CoA) (EC 1.3.1.93), encoded by YALI0A04983g. PMID 22345606. Reaction included due to orthology with S. cerevisiae gene, added by getModelFromHomology
- malonyl-CoA + H+ + stearoyl-CoA → CO2 + CoA + 3-oxoicosanoyl-CoA in the endoplasmic reticulum membrane. elongase II or III (3-oxoicosanoyl-CoA) (EC 2.3.1.199), encoded by YALI0B20196g. PMID 22345606. Reaction included due to orthology and bidirectional BLAST with S. cerevisiae gene, added by getModelFromHomology
- H+ + 3-oxoicosanoyl-CoA + NADPH → NADP(+) + 3-hydroxyicosanoyl-CoA in the endoplasmic reticulum membrane. B-ketoacyl-CoA reductase (3-hydroxyicosanoyl-CoA) (EC 1.1.1.330), encoded by YALI0A06787g. PMID 22345606. Reaction included due to orthology and bidirectional BLAST with S. cerevisiae gene, added by getModelFromHomology
- 3-hydroxyicosanoyl-CoA ⇌ H2O + trans-icos-2-enoyl-CoA in the endoplasmic reticulum membrane. B-hydroxyacyl-CoA dehydratase (trans-icos-2-enoyl-CoA) (EC 4.2.1.134), encoded by YALI0F11935g. PMID 22345606. Reaction included due to orthology with S. cerevisiae gene, added by getModelFromHomology
- H+ + NADPH + trans-icos-2-enoyl-CoA → icosanoyl-CoA + NADP(+) in the endoplasmic reticulum membrane. trans-2-enoyl-CoA reductase (n-C20:0CoA) (EC 1.3.1.93), encoded by YALI0A04983g. PMID 22345606. Reaction included due to orthology with S. cerevisiae gene, added by getModelFromHomology
- malonyl-CoA + H+ + icosanoyl-CoA → CO2 + CoA + 3-oxodocosanoyl-CoA in the endoplasmic reticulum membrane. elongase II or III (3-oxodocosanoyl-CoA) (EC 2.3.1.199), encoded by YALI0B20196g. PMID 22345606. Reaction included due to orthology and bidirectional BLAST with S. cerevisiae gene, added by getModelFromHomology
- H+ + 3-oxodocosanoyl-CoA + NADPH → NADP(+) + 3-hydroxydocosanoyl-CoA in the endoplasmic reticulum membrane. B-ketoacyl-CoA reductase (3-hydroxydocosanoyl-CoA) (EC 1.1.1.330), encoded by YALI0A06787g. PMID 22345606. Reaction included due to orthology and bidirectional BLAST with S. cerevisiae gene, added by getModelFromHomology
- 3-hydroxydocosanoyl-CoA ⇌ H2O + trans-docos-2-enoyl-CoA in the endoplasmic reticulum membrane. B-hydroxyacyl-CoA dehydratase (trans-docos-2-enoyl-CoA) (EC 4.2.1.134), encoded by YALI0F11935g. PMID 22345606. Reaction included due to orthology with S. cerevisiae gene, added by getModelFromHomology
- H+ + NADPH + trans-docos-2-enoyl-CoA → docosanoyl-CoA + NADP(+) in the endoplasmic reticulum membrane. trans-2-enoyl-CoA reductase (n-C22:0CoA) (EC 1.3.1.93), encoded by YALI0A04983g. PMID 22345606. Reaction included due to orthology with S. cerevisiae gene, added by getModelFromHomology
- malonyl-CoA + H+ + docosanoyl-CoA → CO2 + CoA + 3-oxotetracosanoyl-CoA in the endoplasmic reticulum membrane. elongase II or III (3-oxotetracosanoyl-CoA) (EC 2.3.1.199), encoded by YALI0B20196g. PMID 22345606. Reaction included due to orthology and bidirectional BLAST with S. cerevisiae gene, added by getModelFromHomology
- H+ + 3-oxotetracosanoyl-CoA + NADPH → NADP(+) + 3-hydroxytetracosanoyl-CoA in the endoplasmic reticulum membrane. B-ketoacyl-CoA reductase (3-hydroxytetracosanoyl-CoA) (EC 1.1.1.330), encoded by YALI0A06787g. PMID 22345606. Reaction included due to orthology and bidirectional BLAST with S. cerevisiae gene, added by getModelFromHomology
- 3-hydroxytetracosanoyl-CoA ⇌ H2O + trans-tetracos-2-enoyl-CoA in the endoplasmic reticulum membrane. B-hydroxyacyl-CoA dehydratase (trans-tetracos-2-enoyl-CoA) (EC 4.2.1.134), encoded by YALI0F11935g. PMID 22345606. Reaction included due to orthology with S. cerevisiae gene, added by getModelFromHomology
- H+ + NADPH + trans-tetracos-2-enoyl-CoA → tetracosanoyl-CoA + NADP(+) in the endoplasmic reticulum membrane. trans-2-enoyl-CoA reductase (n-C24:0CoA) (EC 1.3.1.93), encoded by YALI0A04983g. PMID 22345606. Reaction included due to orthology with S. cerevisiae gene, added by getModelFromHomology
- malonyl-CoA + H+ + tetracosanoyl-CoA → CO2 + CoA + 3-oxohexacosanoyl-CoA in the endoplasmic reticulum membrane. elongase III (3-oxohexacosanoyl-CoA) (EC 2.3.1.199), encoded by YALI0B20196g. PMID 22345606. Reaction included due to orthology and bidirectional BLAST with S. cerevisiae gene, added by getModelFromHomology
- H+ + 3-oxohexacosanoyl-CoA + NADPH → NADP(+) + (S)-3-hydroxyhexacosanoyl-CoA in the endoplasmic reticulum membrane. B-ketoacyl-CoA reductase ((S)-3-hydroxyhexacosanoyl-CoA) (EC 1.1.1.330), encoded by YALI0A06787g. PMID 22345606. Reaction included due to orthology and bidirectional BLAST with S. cerevisiae gene, added by getModelFromHomology
- (S)-3-hydroxyhexacosanoyl-CoA ⇌ H2O + trans-hexacos-2-enoyl-CoA in the endoplasmic reticulum membrane. B-hydroxyacyl-CoA dehydratase (trans-hexacos-2-enoyl-CoA) (EC 4.2.1.134), encoded by YALI0F11935g. PMID 22345606. Reaction included due to orthology with S. cerevisiae gene, added by getModelFromHomology
- H+ + NADPH + trans-hexacos-2-enoyl-CoA → NADP(+) + hexacosanoyl-CoA in the endoplasmic reticulum membrane. trans-2-enoyl-CoA reductase (n-C26:0CoA) (EC 1.3.1.93), encoded by YALI0A04983g. PMID 22345606. Reaction included due to orthology with S. cerevisiae gene, added by getModelFromHomology
- H2O + butanoyl-CoA → CoA + H+ + butyrate in the peroxisome. peroxisomal acyl-CoA thioesterase (4:0) (EC 3.1.2.2), encoded by YALI0F14729g. PMID 16490786. Reaction included due to orthology with S. cerevisiae gene, added by getModelFromHomology
- H2O + hexanoyl-CoA → CoA + H+ + hexanoate in the peroxisome. peroxisomal acyl-CoA thioesterase (6:0) (EC 3.1.2.2), encoded by YALI0F14729g. PMID 16490786. Reaction included due to orthology with S. cerevisiae gene, added by getModelFromHomology
- H2O + palmitoleoyl-CoA → CoA + H+ + palmitoleate in the peroxisome. peroxisomal acyl-CoA thioesterase (16:1) (EC 3.1.2.2), encoded by YALI0F14729g. PMID 16490786. Reaction included due to orthology with S. cerevisiae gene, added by getModelFromHomology
- H2O + oleoyl-CoA → CoA + H+ + oleate in the peroxisome. peroxisomal acyl-CoA thioesterase (18:1) (EC 3.1.2.2), encoded by YALI0F14729g. PMID 16490786. Reaction included due to orthology with S. cerevisiae gene, added by getModelFromHomology
- H+ + oxygen + NADH + oleoyl-CoA → 2 H2O + NAD + linoleoyl-CoA in the endoplasmic reticulum membrane. oleoyl-CoA desaturase (n-C18:1CoA - n-C18:2CoA), ER membrane (EC 1.14.19.1), encoded by YALI0C05951g. Manual curation from iYali4